Lahtvee2016 - Automatically generated model for S. cerevisiae - temp38_2 (BioModels MODEL1511100029): Oxidative phosphorylation
Organism: Saccharomyces cerevisiae
15 reactions.

1. Fumarate hydratase, mitochondrial (t0001), EC 4.2.1.2
   fumarate + H2O <=> malate  (cytosol)

2. Malate dehydrogenase, cytoplasmic (r0099), EC 1.1.1.37
   NAD(+) + malate <=> NADH + oxaloacetate  (cytosol)

3. Inorganic pyrophosphatase (r0114), EC 3.6.1.1
   diphosphate + H2O => 2 phosphate  (cytosol)

4. ATP synthase complex, mitochondrial (r0128)
   ADP [mitochondria] + phosphate [mitochondria] + 3.3 H(+) [cytosol] => ATP [mitochondria] + 3.3 H(+) [mitochondria] + H2O [mitochondria]

5. External NADH-ubiquinone oxidoreductase 1, mitochondrial (t0002), EC 1.6.5.3
   NADH [cytosol] + ubiquinone-9 [mitochondria] => NAD(+) [cytosol] + ubiquinol-9 [mitochondria]

6. NADH-ubiquinone oxidoreductase, mitochondrial (r0113), EC 1.6.5.3
   NADH + ubiquinone-9 => NAD(+) + ubiquinol-9  (mitochondria)

7. Malate dehydrogenase, mitochondrial (r0098), EC 1.1.1.37
   NAD(+) + malate <=> NADH + oxaloacetate  (mitochondria)

8. Succinate dehydrogenase [ubiquinone] cytochrome b subunit, mitochondrial (t0004), EC 1.3.5.1
   FADH2 + ubiquinone-9 <=> FAD + ubiquinol-9  (mitochondria)

9. Formate dehydrogenase (U2__OLD), EC 1.2.2.1
   ubiquinone-9 [mitochondria] + formate [cytosol] => CO2 [cytosol] + 2 H(+) [extracellular] + ubiquinol-9 [mitochondria]

10. Cytochrome c oxidase subunit 1 (r0118), EC 1.9.3.1
   O2 [mitochondria] + 4 H(+) [mitochondria] + 4 ferrocytochrome c [mitochondria] => 4 H(+) [cytosol] + 2 H2O [mitochondria] + 4 ferricytochrome c [mitochondria]

11. NADPH--cytochrome P450 reductase (r0121), EC 1.6.2.4
   NADPH [cytosol] + 2 ferricytochrome c [mitochondria] => NADP(+) [cytosol] + 2 ferrocytochrome c [mitochondria]

12. Cytochrome b-c1 complex subunit Rieske, mitochondrial (r0127), EC 1.10.2.2
   2 H(+) [mitochondria] + 2 ferricytochrome c [mitochondria] + ubiquinol-9 [mitochondria] => ubiquinone-9 [mitochondria] + 2 H(+) [cytosol] + 2 ferrocytochrome c [mitochondria]

13. Fumarate hydratase, mitochondrial (r0097), EC 4.2.1.2
   fumarate + H2O <=> malate  (mitochondria)

14. Fumarate reductase (r0096)
   FADH2 + fumarate => FAD + succinate  (mitochondria)

15. Succinate dehydrogenase [ubiquinone] cytochrome b subunit, mitochondrial (t0003), EC 1.3.5.1
   FAD + succinate <=> FADH2 + fumarate  (mitochondria)